GCA_003086375-draft (mjrimon/Sulfolobus-panGEM): (4Z,7Z,10Z,13Z,16Z)-docosapentaenoate biosynthesis (6-desaturase)
Organism: an organism or community that the file does not name
22 reactions and 1 gene.

1. 3-Hydroxypropionyl-CoA hydro-lyase, EC 4.2.1.17
   3-Hydroxypropanoyl-CoA <=> H2O + Acrylyl-CoA  (cytosol)
   Genes: PVU70008.1

2. 3-Hydroxyisopentyl-CoA hydro-lyase, EC 4.2.1.17
   3-Hydroxyisovaleryl-CoA <=> H2O + H+ + Dimethylacryloyl-CoA  (cytosol)
   Genes: PVU70008.1

3. (S)-3-Hydroxydodecanoyl-CoA hydro-lyase, EC 4.2.1.17
   (S)-3-Hydroxydodecanoyl-CoA <=> H2O + (2E)-Dodecenoyl-CoA  (cytosol)
   Genes: PVU70008.1

4. (2S,3S)-3-Hydroxy-2-methylbutanoyl-CoA hydro-liase, EC 4.2.1.17
   2-methyl-3-hydroxy-butyryl-CoA <=> H2O + Tiglyl-CoA  (cytosol)
   Genes: PVU70008.1

5. Enoyl-CoA-hydratase-1, EC 4.2.1.17
   H2O + H+ + Tiglyl-CoA <=> 3-Hydroxy-2-methyl-butyryl-CoA  (cytosol)
   Genes: PVU70008.1

6. (S)-3-Hydroxyisobutyryl-CoA hydro-lyase, EC 4.2.1.17
   H2O + Methacrylyl-CoA <=> (S)-3-Hydroxyisobutyryl-CoA  (cytosol)
   Genes: PVU70008.1

7. (S)-3-Hydroxyhexadecanoyl-CoA hydro-lyase, EC 4.2.1.17
   (S)-3-Hydroxyhexadecanoyl-CoA <=> H2O + (2E)-Hexadecenoyl-CoA  (cytosol)
   Genes: PVU70008.1

8. (S)-3-Hydroxytetradecanoyl-CoA hydro-lyase, EC 4.2.1.17
   (S)-3-Hydroxytetradecanoyl-CoA <=> H2O + (2E)-Tetradecenoyl-CoA  (cytosol)
   Genes: PVU70008.1

9. (S)-Hydroxydecanoyl-CoA hydro-lyase, EC 4.2.1.17
   (S)-Hydroxydecanoyl-CoA <=> H2O + (2E)-Decenoyl-CoA  (cytosol)
   Genes: PVU70008.1

10. (S)-Hydroxyoctanoyl-CoA hydro-lyase, EC 4.2.1.17
   (S)-Hydroxyoctanoyl-CoA <=> H2O + (2E)-Octenoyl-CoA  (cytosol)
   Genes: PVU70008.1

11. (S)-Hydroxyhexanoyl-CoA hydro-lyase, EC 4.2.1.17
   (S)-Hydroxyhexanoyl-CoA <=> H2O + (2E)-Hexenoyl-CoA  (cytosol)
   Genes: PVU70008.1

12. cis-2-Methyl-5-isopropylhexa-2,5-dienoyl-CoA hydro-lyase, EC 4.2.1.17
   H2O + cis-2-Methyl-5-isopropylhexa-2,5-dienoyl-CoA <=> 3-Hydroxy-2,6-dimethyl-5-methylene-heptanoyl-CoA  (cytosol)
   Genes: PVU70008.1

13. trans-2-Methyl-5-isopropylhexa-2,5-dienoyl-CoA hydro-lyase, EC 4.2.1.17
   H2O + trans-2-Methyl-5-isopropylhexa-2,5-dienoyl-CoA <=> 3-Hydroxy-2,6-dimethyl-5-methylene-heptanoyl-CoA  (cytosol)
   Genes: PVU70008.1

14. (3S)-3-hydroxyacyl-CoA hydro-lyase, EC 4.2.1.17
   H2O + 5-Carboxy-2-pentenoyl-CoA <=> H+ + (3S)-3-Hydroxyadipyl-CoA  (cytosol)
   Genes: PVU70008.1

15. (3S)-3-Hydroxyacyl-CoA hydro-lyase, EC 4.2.1.17
   (S)-3-Hydroxyacyl-CoA <=> H2O + trans-2-Enoyl-CoA  (cytosol)
   Genes: PVU70008.1

16. (3R)-3-Hydroxyacyl-CoA hydro-lyase, EC 4.2.1.17
   (R)-3-Hydroxyacyl-CoA <=> H2O + cis-2,3-Dehydroacyl-CoA  (cytosol)
   Genes: PVU70008.1

17. rxn07679, EC 4.2.1.17
   3-Hydroxy-OPC8-CoA <=> H2O + trans-2-Enoyl-OPC8-CoA  (cytosol)
   Genes: PVU70008.1

18. rxn07683, EC 4.2.1.17
   3-Hydroxy-OPC6-CoA <=> H2O + trans-2-Enoyl-OPC6-CoA  (cytosol)
   Genes: PVU70008.1

19. rxn07687, EC 4.2.1.17
   3-Hydroxy-OPC4-CoA <=> H2O + trans-2-Enoyl-OPC4-CoA  (cytosol)
   Genes: PVU70008.1

20. 3-hydroxy-5-methylhex-4-enoyl-CoA hydro-lyase, EC 4.2.1.17
   H2O + (2E)-5-Methylhexa-2,4-dienoyl-CoA <=> 3-Hydroxy-5-methylhex-4-enoyl-CoA  (cytosol)
   Genes: PVU70008.1

21. 3-hydroxyacyl-CoA dehydratase (3-hydroxyoctadecanoyl-CoA), EC 4.2.1.17
   (S)-3-Hydroxyoctadecanoyl-CoA <=> H2O + (2E)-Octadecenoyl-CoA  (cytosol)
   Genes: PVU70008.1

22. Enoyl-CoA hydratase, EC 4.2.1.17
   H2O + H+ + Methacrylyl-CoA <=> 3-Hydroxyisobutyryl-CoA  (cytosol)
   Genes: PVU70008.1